Glyoxylate and dicarboxylate metabolism in Firmicutes bacterium CAG:170 (metagenomic species pangenome msp_0361)
Subsystem of Gut microbiome atlas model msp_0361, a genome-scale metabolic model of Firmicutes bacterium CAG:170 (metagenomic species pangenome msp_0361). It holds 11 reactions.
The model file names no subsystems; reactions are grouped by the subsystem or pathway that their identifiers have in BiGG, VMH, KEGG or MetaCyc, so a group may be only a fragment of its pathway.

1. 4-Hydroxy-2-oxoglutarate glyoxylate-lyase, EC 4.1.3.16, 4.1.1.3, 4.1.2.14
   4-Hydroxy-2-oxoglutarate → Pyruvate + Glyoxalate  (cytosol)

2. Glycolate:NAD+ oxidoreductase, EC 1.1.1.26, 1.1.1.29
   NADH + Glyoxalate + H+ → NAD + Glycolate  (cytosol)

3. (S)-2-Hydroxy-acid:oxygen 2-oxidoreductase, EC 1.1.3.15
   O2 + Glycolate → H2O2 + Glyoxalate  (cytosol)

4. Formate:NAD+ oxidoreductase, EC 1.2.1.2
   NAD + Formate → NADH + CO2  (cytosol)

5. glycine synthase, EC 2.1.2.10
   NAD + Glycine + Tetrahydrofolate ⇌ NADH + CO2 + NH3 + 5-10-Methylenetetrahydrofolate  (cytosol)

6. glycolaldehyde:NAD+ oxidoreductase, EC 1.2.1.21
   H2O + NAD + Glycolaldehyde → NADH + 2 H+ + Glycolate  (cytosol)

7. 2-Phosphoglycolate phosphohydrolase, EC 3.1.3.18
   H2O + 2-Phosphoglycolate → Phosphate + H+ + Glycolate  (cytosol)

8. Hydroxypyruvate ketol-isomerase, EC 5.3.1.22
   Hydroxypyruvate ⇌ Tartronate semialdehyde  (cytosol)

9. (R)-Glycerate:NAD+ oxidoreductase, EC 1.1.1.60
   NADH + H+ + Tartronate semialdehyde → NAD + Glycerate  (cytosol)

10. (R)-Glycerate:NADP+ oxidoreductase, EC 1.1.1.60
   NADPH + H+ + Tartronate semialdehyde → NADP + Glycerate  (cytosol)

11. L-Glutamate:ferredoxin oxidoreductase (transaminating), EC 1.4.7.1
   2-Oxoglutarate + L-Glutamine + 2 H+ + 2 Reducedferredoxin → 2 L-Glutamate + 2 Oxidizedferredoxin  (cytosol)